# Cardiolipin Biosynthesis CL(14:0/16:0/i-24:0/a-25:0) (SMP0200105)

Organism: Homo sapiens
Category: Metabolite Pathway / Metabolic

## Summary
Cardiolipin (CL) is an important component of the inner mitochondrial membrane where it constitutes about 20% of the total lipid composition. It is essential for the optimal function of numerous enzymes that are involved in mitochondrial energy metabolism (Wikipedia). Cardiolipin biosynthesis occurs mainly in the mitochondria, but there also exists an alternative synthesis route for CDP-diacylglycerol that takes place in the endoplasmic reticulum. This second route may supplement this pathway. All membrane-localized enzymes are coloured dark green in the image. First, dihydroxyacetone phosphate (or glycerone phosphate) from glycolysis is used by the cytosolic enzyme glycerol-3-phosphate dehydrogenase [NAD(+)] to synthesize sn-glycerol 3-phosphate. Second, the mitochondrial outer membrane enzyme glycerol-3-phosphate acyltransferase esterifies an acyl-group to the sn-1 position of sn-glycerol 3-phosphate to form 1-acyl-sn-glycerol 3-phosphate (lysophosphatidic acid or LPA). Third, the enzyme 1-acyl-sn-glycerol-3-phosphate acyltransferase converts LPA into phosphatidic acid (PA or 1,2-diacyl-sn-glycerol 3-phosphate) by esterifying an acyl-group to the sn-2 position of the glycerol backbone. PA is then transferred to the inner mitochondrial membrane to continue cardiolipin synthesis. Fourth, magnesium-dependent phosphatidate cytidylyltransferase catalyzes the conversion of PA into CDP-diacylglycerol. Fifth, CDP-diacylglycerol--glycerol-3-phosphate 3-phosphatidyltransferase synthesizes phosphatidylglycerophosphate (PGP). Sixth, phosphatidylglycerophosphatase and protein-tyrosine phosphatase dephosphorylates PGP to form phosphatidylglycerol (PG). Last, cardiolipin synthase catalyzes the synthesis of cardiolipin by transferring a phosphatidyl group from a second CDP-diacylglycerol to PG. It requires a divalent metal cation cofactor.

## Proteins
Glycerol-3-phosphate dehydrogenase [NAD(+)], cytoplasmic (GPD1, P21695); 1-Acyl-sn-glycerol-3-phosphate acyltransferase epsilon (AGPAT5, Q9NUQ2); Phosphatidate cytidylyltransferase 2 (CDS2, O95674); CDP-diacylglycerol--glycerol-3-phosphate 3-phosphatidyltransferase, mitochondrial (PGS1, Q32NB8); Phosphatidylglycerophosphatase and protein-tyrosine phosphatase 1 (PTPMT1, Q8WUK0); Cardiolipin synthase (CRLS1, Q9UJA2); Glycerol-3-phosphate acyltransferase

## Genes in the diagram
GPAM

## Metabolites
CDP-DG(14:0/16:0); CDP-DG(i-24:0/a-25:0); Coenzyme A; Cytidine monophosphate; Cytidine triphosphate; Dihydroxyacetone phosphate; Glycerol 3-phosphate; Hydrogen Ion; LysoPA(14:0/0:0); NAD; NADH; PA(14:0/16:0); PG(16:0/16:0); PGP(14:0/16:0); Phosphate; Pyrophosphate; Tetradecanoyl-CoA ; Water

## Reactions among these elements
1. Dihydroxyacetone phosphate + NADH => Glycerol 3-phosphate + NAD; catalyst: Glycerol-3-phosphate dehydrogenase [NAD(+)], cytoplasmic (GPD1)
2. CDP-DG(14:0/16:0) + Glycerol 3-phosphate => PGP(14:0/16:0) + Cytidine monophosphate; catalyst: CDP-diacylglycerol--glycerol-3-phosphate 3-phosphatidyltransferase, mitochondrial
3. Tetradecanoyl-CoA  + Glycerol 3-phosphate => Coenzyme A + LysoPA(14:0/0:0); catalyst: Glycerol-3-phosphate acyltransferase (GPAM), glycerol-3-phosphate acyltransferase

## References
PMID 16678169, PMID 21173190, PMID 22409430, PMID 18238778, PMID 24549054, PMID 7772607, PMID 14702039, PMID 17974005